Pseudomonas_fluorescens_SBW25_SEED_model (auz107/DS_Lab): Lipopolysaccharide biosynthesis
Organism: Pseudomonas fluorescens
18 reactions and 15 genes.
The model file names no subsystems; reactions are grouped by the subsystem or pathway that their identifiers have in BiGG, VMH, KEGG or MetaCyc, so a group may be only a fragment of its pathway.

1. 3 Hydroxytetradecanoly acyl carrier protein UDP N acetyl (rxn06729_c0), EC 2.3.1.129
   HMA + UDP-N-acetylglucosamine → ACP + UDP-3-O-(beta-hydroxymyristoyl)-N-acetylglucosamine  (cytosol_0)
   Genes: kb|g.392.peg.592

2. UDP-3-O-acetylglucosamine deacetylase (rxn03146_c0), EC 3.5.1.-
   H2O + UDP-3-O-(beta-hydroxymyristoyl)-N-acetylglucosamine ⇌ UDP-3-O-(beta-hydroxymyristoyl)-D-glucosamine + Acetate  (cytosol_0)
   Genes: kb|g.392.peg.22

3. UDP-3-O-(3-hydroxymyristoyl)glucosamine acyltransferase (rxn06723_c0), EC 2.3.1.-
   HMA + UDP-3-O-(beta-hydroxymyristoyl)-D-glucosamine → ACP + H+ + UDP-2,3-bis(3-hydroxytetradecanoyl)glucosamine  (cytosol_0)
   Genes: kb|g.392.peg.766

4. UDP-2,3-bis(3-hydroxytetradecanoyl)-beta-D-glucosamine:2,3-bis-(3- (rxn03159_c0), EC 2.4.1.182
   Lipid X + UDP-2,3-bis(3-hydroxytetradecanoyl)glucosamine ⇌ UDP + Lipid A disaccharide  (cytosol_0)
   Genes: kb|g.392.peg.709

5. ATP:2,3,2',3'-tetrakis(3-hydroxytetradecanoyl)-D-glucosaminyl-beta- (rxn03181_c0), EC 2.7.1.130
   ATP + Lipid A disaccharide ⇌ Lipid IV(A) + ADP  (cytosol_0)
   Genes: kb|g.392.peg.3344

6. 3-deoxy-D-manno-octulosonic acid transferase (rxn03182_c0), EC 2.-.-.-
   Lipid IV(A) + CMP-KDO ⇌ KDO-lipid IV(A) + CMP  (cytosol_0)
   Genes: kb|g.392.peg.5968

7. 3-deoxy-D-manno-octulosonic acid transferase (rxn03439_c0), EC 2.-.-.-
   KDO-lipid IV(A) + CMP-KDO ⇌ kdo2-lipid iva + CMP  (cytosol_0)
   Genes: kb|g.392.peg.5968

8. Endotoxin Synthesis (lauroyl transferase) (rxn06865_c0), EC 2.3.1.-
   Dodecanoyl-ACP + kdo2-lipid iva → ACP + Lauroyl-KDO2-lipid IV(A)  (cytosol_0)
   Genes: kb|g.392.peg.1966 or kb|g.392.peg.3712

9. Endotoxin Synthesis (myristoyl transferase) (rxn06848_c0), EC 2.3.1.-
   Lauroyl-KDO2-lipid IV(A) + Myristoyl-ACP → kdo2-lipid a + ACP  (cytosol_0)
   Genes: unknown gene

10. UDP-2,3-bis(3-hydroxytetradecanoyl)glucosamine diphosphatase (rxn03130_c0), EC 3.6.1.-
   H2O + UDP-2,3-bis(3-hydroxytetradecanoyl)glucosamine → UMP + Lipid X  (cytosol_0)
   Genes: kb|g.392.peg.3343

11. 2-Dehydro-3-deoxy-D-octonate-8-phosphate (rxn02331_c0), EC 2.5.1.55
   H2O + Phosphoenolpyruvate + D-Arabinose5-phosphate → H+ + Phosphate + 3-Deoxy-D-manno-octulosonate8-phosphate  (cytosol_0)
   Genes: kb|g.392.peg.264

12. 3-Deoxy-D-manno-octulosonate-8-phosphate 8-phosphohydrolase (rxn02404_c0), EC 3.1.3.45
   H2O + 3-Deoxy-D-manno-octulosonate8-phosphate → H+ + Phosphate + KDO  (cytosol_0)
   Genes: kb|g.392.peg.114

13. CTP:3-deoxy-D-manno-octulosonate cytidylyltransferase (rxn02405_c0), EC 2.7.7.38
   KDO + CTP → PPi + CMP-KDO  (cytosol_0)
   Genes: kb|g.392.peg.3135

14. sedoheptulose 7-phosphate isomerase (rxn03917_c0), EC 5.-.-.-
   Sedoheptulose7-phosphate ⇌ D-Glycero-D-manno-heptose7-phosphate  (cytosol_0)
   Genes: kb|g.392.peg.698

15. D-glycero-D-manno-heptose 7-phosphate kinase (rxn03918_c0), EC 2.7.-.-
   ATP + D-Glycero-D-manno-heptose7-phosphate ⇌ D-Glycero-D-manno-heptose1-7-bisphosphate + ADP  (cytosol_0)
   Genes: kb|g.392.peg.5281

16. D-glycero-D-manno-heptose 1,7-bisphosphate phosphatase (rxn03919_c0), EC 3.1.-.-
   H2O + D-Glycero-D-manno-heptose1-7-bisphosphate → H+ + Phosphate + D-Glycero-D-manno-heptose1-phosphate  (cytosol_0)
   Genes: kb|g.392.peg.1605

17. D-glycero-D-manno-hepose 1-phosphate adenyltransferase (rxn03916_c0), EC 2.7.-.-
   ATP + D-Glycero-D-manno-heptose1-phosphate ⇌ ADP-D-glycero-D-manno-heptose + PPi  (cytosol_0)
   Genes: kb|g.392.peg.5281

18. ADP-D-glycero-D-manno-heptose 6-epimerase (rxn03511_c0), EC 5.1.3.20
   ADP-D-glycero-D-manno-heptose → ADP-L-glycero-D-manno-heptose  (cytosol_0)
   Genes: unknown gene